A KEGG organism pathway
Organism: Rickettsia rickettsii Hauke (Prokaryotes > Bacteria > Alphaproteobacteria > Rickettsia)
Projected from a reference pathway through KEGG orthologs, so not all of it need apply to this organism.

## Reactions
Thiamin diphosphate => Thiamin triphosphate. Thiamin diphosphate + ADP <=> Thiamin triphosphate + AMP (R11319, EC 2.7.4.3). Catalysed by adenylate kinase: adk (RPM_05485).
[Enzyme]-cysteine + L-Cysteine => [Enzyme]-S-sulfanylcysteine. [Enzyme]-cysteine + L-Cysteine <=> [Enzyme]-S-sulfanylcysteine + L-Alanine (R07460, EC 2.8.1.7). Catalysed by cysteine desulfurase: RPM_04095, RPM_04100.

This pathway is Thiamine metabolism - Rickettsia rickettsii Hauke.
KEGG pathway rrh00730
Class: Metabolism > Metabolism of cofactors and vitamins
